Cardiolipin Biosynthesis CL(i-13:0/i-20:0/i-13:0/i-17:0) (SMP0059641, PW060580)

Organism: Homo sapiens
Category: Disease

Summary
Cardiolipin (CL) is an important component of the inner mitochondrial membrane where it constitutes about 20% of the total lipid composition. It is essential for the optimal function of numerous enzymes that are involved in mitochondrial energy metabolism. (Wikipedia) Cardiolipin biosynthesis occurs mainly in the mitochondria, but there also exists an alternative synthesis route for CDP-diacylglycerol that takes place in the endoplasmic reticulum. This second route may supplement this pathway. All membrane-localized enzymes are coloured dark green in the image. First, dihydroxyacetone phosphate (or glycerone phosphate) from glycolysis is used by the cytosolic enzyme glycerol-3-phosphate dehydrogenase [NAD(+)] to synthesize sn-glycerol 3-phosphate. Second, the mitochondrial outer membrane enzyme glycerol-3-phosphate acyltransferase esterifies an acyl-group to the sn-1 position of sn-glycerol 3-phosphate to form 1-acyl-sn-glycerol 3-phosphate (lysophosphatidic acid or LPA). Third, the enzyme 1-acyl-sn-glycerol-3-phosphate acyltransferase converts LPA into phosphatidic acid (PA or 1,2-diacyl-sn-glycerol 3-phosphate) by esterifying an acyl-group to the sn-2 position of the glycerol backbone. PA is then transferred to the inner mitochondrial membrane to continue cardiolipin synthesis. Fourth, magnesium-dependent phosphatidate cytidylyltransferase catalyzes the conversion of PA into CDP-diacylglycerol. Fifth, CDP-diacylglycerol--glycerol-3-phosphate 3-phosphatidyltransferase synthesizes phosphatidylglycerophosphate (PGP). Sixth, phosphatidylglycerophosphatase and protein-tyrosine phosphatase dephosphorylates PGP to form phosphatidylglycerol (PG). Last, cardiolipin synthase catalyzes the synthesis of cardiolipin by transferring a phosphatidyl group from a second CDP-diacylglycerol to PG. It requires a divalent metal cation cofactor. Newly synthesized cardiolipins undergo remodeling, a process carried out by the enzyme tafazzin. A mutated tafazzin gene disrupts this post-synthetic remodeling and causes Barth syndrome (BTHS), an X-linked human disease (PMID: 16973164). BTHS patients seem to lack acyl specificity and consequently, many potential cardiolipin species can exist (PMID: 16226238).

Proteins
Phosphatidate cytidylyltransferase 2 (CDS2, O95674); Cardiolipin synthase (CRLS1, Q9UJA2); CDP-diacylglycerol--glycerol-3-phosphate 3-phosphatidyltransferase, mitochondrial (PGS1, Q32NB8); Glycerol-3-phosphate acyltransferase 1, mitochondrial (GPAM, Q9HCL2); Glycerol-3-phosphate dehydrogenase [NAD(+)], cytoplasmic (GPD1, P21695); Phosphatidylglycerophosphatase and protein-tyrosine phosphatase 1 (PTPMT1, Q8WUK0); 1-acyl-sn-glycerol-3-phosphate acyltransferase epsilon (AGPAT5, Q9NUQ2)

Metabolites
CDP-DG(i-13:0/i-17:0); CDP-DG(i-13:0/i-20:0); CL(i-13:0/i-20:0/i-13:0/i-17:0); Coenzyme A; Cytidine monophosphate; Cytidine triphosphate; Dihydroxyacetone phosphate; Glycerol 3-phosphate; Hydrogen Ion; Isoeicosanoyl-CoA; Isotridecanoyl-CoA; LPA(i-13:0/0:0); NAD; NADH; PA(i-13:0/i-20:0); PG(i-13:0/i-20:0); PGP(i-13:0/i-20:0); Phosphate; Pyrophosphate; Water

Reactions
1. NADH + Dihydroxyacetone phosphate + Hydrogen Ion => NAD + Glycerol 3-phosphate; catalysed by Glycerol-3-phosphate dehydrogenase [NAD(+)], cytoplasmic (GPD1)
2. Isotridecanoyl-CoA + Glycerol 3-phosphate => Coenzyme A + LPA(i-13:0/0:0); catalysed by Glycerol-3-phosphate acyltransferase 1, mitochondrial (GPAM)
3. LPA(i-13:0/0:0) + Isoeicosanoyl-CoA => Coenzyme A + PA(i-13:0/i-20:0); catalysed by 1-acyl-sn-glycerol-3-phosphate acyltransferase epsilon (AGPAT5)
4. Cytidine triphosphate + PA(i-13:0/i-20:0) => CDP-DG(i-13:0/i-20:0) + Pyrophosphate; catalysed by Phosphatidate cytidylyltransferase 2 (CDS2); EC 2.7.7.41
5. CDP-DG(i-13:0/i-20:0) + Glycerol 3-phosphate => Cytidine monophosphate + PGP(i-13:0/i-20:0); catalysed by CDP-diacylglycerol--glycerol-3-phosphate 3-phosphatidyltransferase, mitochondrial (PGS1); EC 2.7.8.5
6. Water + PGP(i-13:0/i-20:0) => PG(i-13:0/i-20:0) + Phosphate; catalysed by Phosphatidylglycerophosphatase and protein-tyrosine phosphatase 1 (PTPMT1)
7. PG(i-13:0/i-20:0) + CDP-DG(i-13:0/i-17:0) => CL(i-13:0/i-20:0/i-13:0/i-17:0) + Cytidine monophosphate; catalysed by Cardiolipin synthase (CRLS1)

Linked pathways
Glycolysis via Dihydroxyacetone phosphate

References
PMID 16678169, PMID 21173190, PMID 22409430, PMID 18238778, PMID 16460752, PMID 24549054, PMID 7772607, PMID 14702039, PMID 17974005